Lachnobacterium_bovis_C6A12_[LacbovC6A12_FD]-draft (thh32/MiMiC2): C4 photosynthetic carbon assimilation cycle, PEPCK type
Organism: Lachnobacterium bovis C6A12
8 reactions and 2 genes.

reaction | equation | compartment | EC | gene rule | PMID
L-Aspartate:2-oxoglutarate aminotransferase | 2-Oxoglutarate + L-Aspartate <-> L-Glutamate + Oxaloacetate | cytosol | 2.6.1.1 | scaffold00014_44365_43208 | -
L-Phenylalanine:2-oxoglutarate aminotransferase | 2-Oxoglutarate + L-Phenylalanine <-> L-Glutamate + Phenylpyruvate | cytosol | 2.6.1.1, 2.6.1.57, 2.6.1.27 | scaffold00014_44365_43208 | -
L-Tyrosine:2-oxoglutarate aminotransferase | 2-Oxoglutarate + L-Tyrosine <-> L-Glutamate + p-hydroxyphenylpyruvate | cytosol | 2.6.1.1 | scaffold00014_44365_43208 | -
L-Cysteine:2-oxoglutarate aminotransferase | 2-Oxoglutarate + L-Cysteine <-> L-Glutamate + Mercaptopyruvate | cytosol | 2.6.1.1 | scaffold00014_44365_43208 | -
L-Cysteate:2-oxoglutarate aminotransferase | 2-Oxoglutarate + L-Cysteate <-> L-Glutamate + 3-Sulfopyruvate | cytosol | 2.6.1.1 | scaffold00014_44365_43208 | -
3-Sulfino-L-alanine:2-oxoglutarate aminotransferase | 2-Oxoglutarate + 3-Sulfinoalanine <-> L-Glutamate + 3-Sulfinopyruvate | cytosol | 2.6.1.1 | scaffold00014_44365_43208 | -
L-erythro-4-Hydroxyglutamate:2-oxoglutarate aminotransferase | 2-Oxoglutarate + (2S,4R)-2-amino-4-hydroxypentanedioate <-> L-Glutamate + (2R)-2-hydroxy-4-oxopentanedioate | cytosol | 2.6.1.1 | scaffold00014_44365_43208 | -
oxaloacetate carboxy-lyase (pyruvate-forming) | H+ + Oxaloacetate -> CO2 + Pyruvate | cytosol | 4.1.1.112, 4.1.1.3, 7.2.4.2 | scaffold00004_129599_130981 | -

Genes: scaffold00004_129599_130981, scaffold00014_44365_43208